One subsystem of AGORA2 Salmonella enterica subsp houtenae str ATCC BAA 1581, a genome-scale metabolic model of Salmonella enterica subsp houtenae str ATCC BAA 1581, version 2.01: 13 reactions and 21 genes.

1. Alanine Racemase, EC 5.1.1.1
   L-alanine <-> D-alanine  (cytosol)
   Genes: 523831.5.1770.peg or 523831.5.4169.peg

2. D-alanine--D-alanine ligase (EC 6.3.2.4)
   2 D-alanine + ATP -> ADP + D-Alanyl-D-alanine + H+ + phosphate  (cytosol)

3. D-Amino acid dehydrogenase, EC 1.4.99.1
   D-alanine + FAD + H2O -> FADH2 + Ammonium + Pyruvate  (cytosol)
   Genes: SEHO0A_RS14990 or WP_001266941.1

4. N-Acetyl-L-Aspartate Amidohydrolase, EC 3.5.1.15
   N-acetyl-L-aspartate(2-) + H2O -> Acetate + L-aspartate  (cytosol)
   Genes: SEHO0A_RS12415 or WP_000106460.1

5. Argininosuccinate Synthase, EC 6.3.4.5
   L-aspartate + ATP + L-citrulline -> AMP + N(omega)-(L-Arginino)succinate + H+ + Diphosphate  (cytosol)
   Genes: 523831.5.3276_23.peg

6. Argininosuccinate Lyase, EC 4.3.2.1
   N(omega)-(L-Arginino)succinate <-> L-arginine + Fumarate  (cytosol)
   Genes: 523831.5.1104_25.peg or 523831.5.4079_26.peg

7. Asparagine Synthase (Glutamine-Hydrolysing), EC 6.3.5.4
   L-aspartate + ATP + L-glutamine + H2O -> AMP + L-asparagine + L-glutamate + H+ + Diphosphate  (cytosol)
   Genes: 523831.5.607_11.peg

8. L Aspartate ammonia ligase ADP forming
   L-aspartate + ATP + Ammonium <-> ADP + L-asparagine + H+ + phosphate  (cytosol)
   Genes: SEHO0A_RS21055

9. L-Asparagine:hydroxylamine gamma-aspartyltransferase
   L-asparagine + H+ + Hydroxylamine <-> L-Aspartylhydroxamate + Ammonium  (cytosol)
   Genes: WP_000785803.1

10. L-Asparagine Amidohydrolase / Cyanoamino Acid Metabolism / Nitrogen Metabolism Ec:3.5.1.1 Ec:3.5.1.38
   L-asparagine + H2O -> L-aspartate + Ammonium  (cytosol)
   Genes: 523831.5.1194_16.peg or 523831.5.3066_15.peg

11. asparagine synthetase, EC 6.3.1.1
   L-aspartate + ATP + Ammonium -> AMP + L-asparagine + H+ + Diphosphate  (cytosol)
   Genes: 523831.5.3824.peg

12. L-aspartase, EC 4.3.1.1
   L-aspartate -> Fumarate + Ammonium  (cytosol)
   Genes: WP_000069440.1 or SEHO0A_RS26285

13. Aspartate Transaminase, EC 2.6.1.1
   2-Oxoglutarate + L-aspartate <-> L-glutamate + Oxaloacetate  (cytosol)
   Genes: 523831.5.1452.peg or 523831.5.1498.peg or 523831.5.2252.peg or 523831.5.908.peg

Subsystem: Alanine and aspartate metabolism